Cardiolipin Biosynthesis CL(18:2(9Z,12Z)/16:0/22:5(7Z,10Z,13Z,16Z,19Z)/14:0) (PW300389)

Organism: Mus musculus
Category: Metabolic
Propagated by homology from PW218680

Description
Cardiolipin (CL) is an important component of the inner mitochondrial membrane where it constitutes about 20% of the total lipid composition. It is essential for the optimal function of numerous enzymes that are involved in mitochondrial energy metabolism (Wikipedia). Cardiolipin biosynthesis occurs mainly in the mitochondria, but there also exists an alternative synthesis route for CDP-diacylglycerol that takes place in the endoplasmic reticulum. This second route may supplement this pathway. All membrane-localized enzymes are coloured dark green in the image. First, dihydroxyacetone phosphate (or glycerone phosphate) from glycolysis is used by the cytosolic enzyme glycerol-3-phosphate dehydrogenase [NAD(+)] to synthesize sn-glycerol 3-phosphate. Second, the mitochondrial outer membrane enzyme glycerol-3-phosphate acyltransferase esterifies an acyl-group to the sn-1 position of sn-glycerol 3-phosphate to form 1-acyl-sn-glycerol 3-phosphate (lysophosphatidic acid or LPA). Third, the enzyme 1-acyl-sn-glycerol-3-phosphate acyltransferase converts LPA into phosphatidic acid (PA or 1,2-diacyl-sn-glycerol 3-phosphate) by esterifying an acyl-group to the sn-2 position of the glycerol backbone. PA is then transferred to the inner mitochondrial membrane to continue cardiolipin synthesis. Fourth, magnesium-dependent phosphatidate cytidylyltransferase catalyzes the conversion of PA into CDP-diacylglycerol. Fifth, CDP-diacylglycerol--glycerol-3-phosphate 3-phosphatidyltransferase synthesizes phosphatidylglycerophosphate (PGP). Sixth, phosphatidylglycerophosphatase and protein-tyrosine phosphatase dephosphorylates PGP to form phosphatidylglycerol (PG). Last, cardiolipin synthase catalyzes the synthesis of cardiolipin by transferring a phosphatidyl group from a second CDP-diacylglycerol to PG. It requires a divalent metal cation cofactor.

Proteins
Glycerol-3-phosphate dehydrogenase [NAD(+)], cytoplasmic (Gpd1, P13707); Glycerol-3-phosphate dehydrogenase [NAD(+)], cytoplasmic (Gpd1, Q5DTS5); 1-Acyl-sn-glycerol-3-phosphate acyltransferase epsilon (Agpat5, Q9D1E8); 1-acyl-sn-glycerol-3-phosphate acyltransferase epsilon (Agpat5, Q8CGN6); Phosphatidate cytidylyltransferase 2 (Cds2, Q99L43); Phosphatidate cytidylyltransferase 2 (Cds2, Q6NSU1); CDP-diacylglycerol--glycerol-3-phosphate 3-phosphatidyltransferase, mitochondrial (Pgs1, Q8BHF7); CDP-diacylglycerol--glycerol-3-phosphate 3-phosphatidyltransferase, mitochondrial (Pgs1, Q8R4R7); Phosphatidylglycerophosphatase and protein-tyrosine phosphatase 1 (Ptpmt1, Q66GT5); Phosphatidylglycerophosphatase and protein-tyrosine phosphatase 1 (Ptpmt1, Q9D622); Glycerol-3-phosphate acyltransferase; Cardiolipin synthase

Genes in the diagram
Gpam, Crls1

Metabolites
CDP-DG(18:2(9Z,12Z)/16:0); Coenzyme A; Cytidine monophosphate; Cytidine triphosphate; Dihydroxyacetone phosphate; Glycerol 3-phosphate; Hydrogen Ion; Linoleoyl-CoA; LysoPA(18:2(9Z,12Z)/0:0); NAD; NADH; PA(18:2(9Z,12Z)/16:0); PG(16:0/16:0); PGP(18:2(9Z,12Z)/16:0); Phosphate; Pyrophosphate; Water

Reactions among these elements
1. Cytidine triphosphate + PA(18:2(9Z,12Z)/16:0) => Pyrophosphate + CDP-DG(18:2(9Z,12Z)/16:0); catalysed by Phosphatidate cytidylyltransferase 2 (Cds2)
2. Dihydroxyacetone phosphate + NADH => Glycerol 3-phosphate + NAD; catalysed by Glycerol-3-phosphate dehydrogenase [NAD(+)], cytoplasmic (Gpd1)
3. CDP-DG(18:2(9Z,12Z)/16:0) + Glycerol 3-phosphate => PGP(18:2(9Z,12Z)/16:0) + Cytidine monophosphate; catalysed by CDP-diacylglycerol--glycerol-3-phosphate 3-phosphatidyltransferase, mitochondrial (Pgs1)
4. Linoleoyl-CoA + Glycerol 3-phosphate => Coenzyme A + LysoPA(18:2(9Z,12Z)/0:0); catalysed by Glycerol-3-phosphate acyltransferase (Gpam), glycerol-3-phosphate acyltransferase